Histidine Metabolism in Saccharomyces cerevisiae S288C
Subsystem of iAZ900 (updated from PMID: 21190580 with breaking some cycles) (auz107/DS_Lab), a genome-scale metabolic model of Saccharomyces cerevisiae S288C. It holds 14 reactions and 16 genes.

- Allantoin + H2O <=> Allantoate + H in the cytosol. allantoinase reversible reaction (EC 3.5.2.5), encoded by DAL1.
- Allantoate + H2O <=> Ureidoglycolate + Urea in the cytosol. Allantoate amidinohydrolase reversible (EC 3.5.3.4), encoded by DAL2.
- 2 H + H2O + Ureidoglycolate <=> CO2 + Glyoxylate + 2 Ammonium in the cytosol. Ureidoglycolate hydrolase (EC 3.5.3.19), encoded by DAL3.
- ATP + alpha D Ribose 5 phosphate <=> AMP + H + 5 Phospho alpha D ribose 1 diphosphate in the cytosol. phosphoribosylpyrophosphate synthetase (EC 2.7.6.1), encoded by (PRS1 and PRS3) or ((PRS2 and PRS5) or (PRS4 and PRS5)).
- ATP + 5 Phospho alpha D ribose 1 diphosphate => Diphosphate + 1 5 Phosphoribosyl ATP in the cytosol. ATP phosphoribosyltransferase (EC 2.4.2.17), encoded by HIS1.
- H2O + 1 5 Phosphoribosyl ATP => H + Diphosphate + 1 5 Phosphoribosyl AMP in the cytosol. phosphoribosyl ATP pyrophosphatase (EC 3.6.1.31), encoded by HIS4.
- H2O + 1 5 Phosphoribosyl AMP => 1 5 Phosphoribosyl 5 5 phosphoribosylamino methylideneaminoimidazole 4 carboxamide in the cytosol. phosphoribosyl AMP cyclohydrolase (EC 3.5.4.19), encoded by HIS4.
- 1 5 Phosphoribosyl 5 5 phosphoribosylamino methylideneaminoimidazole 4 carboxamide => 5 5 phospho 1 deoxyribulos 1 ylamino methylideneamino 1 5 phosphoribosyl imidazole 4 carboxamide in the cytosol. 1 5 phosphoribosyl 5 5 phosphoribosylamino methylideneamino imidazole 4 carboxamide isomerase irreversible (EC 5.3.1.16), encoded by HIS6.
- L Glutamine + 5 5 phospho 1 deoxyribulos 1 ylamino methylideneamino 1 5 phosphoribosyl imidazole 4 carboxamide => 5 Amino 1 5 Phospho D ribosyl imidazole 4 carboxamide + D erythro 1 Imidazol 4 yl glycerol 3 phosphate + L Glutamate + H in the cytosol. Imidazole glycerol 3 phosphate synthase (EC 2.4.2.-, 4.1.3.-, 4.3.2.), encoded by HIS7.
- D erythro 1 Imidazol 4 yl glycerol 3 phosphate => H2O + 3 Imidazol 4 yl 2 oxopropyl phosphate in the cytosol. imidazoleglycerol phosphate dehydratase (EC 4.2.1.19), encoded by HIS3.
- L Glutamate + 3 Imidazol 4 yl 2 oxopropyl phosphate => 2 Oxoglutarate + L Histidinol phosphate in the cytosol. histidinol phosphate transaminase (EC 2.6.1.9), encoded by HIS5.
- H2O + L Histidinol phosphate => L Histidinol + Phosphate in the cytosol. histidinol phosphatase (EC 3.1.3.15), encoded by HIS2.
- H2O + L Histidinol + 2 NAD+ => 3 H + L Histidine + 2 Nicotinamide adenine dinucleotide reduced in the cytosol. histidinol dehydrogenase (EC 1.1.1.23), encoded by HIS4.
- S Adenosyl L methionine + L Histidine => N pai Methyl L histidine + S Adenosyl L homocysteine + H in the cytosol. hnRNP arginine N methyltransferase (EC 2.1.1.-), encoded by HMT1.